Aflatoxin biosynthesis in Streptococcus pyogenes serotype M2 (strain MGAS10270)
Subsystem of Path2Models BMID000000140927, a genome-scale metabolic model of Streptococcus pyogenes serotype M2 (strain MGAS10270). It holds 1 reaction and 5 genes.
The model assigns no subsystems; reactions are grouped by the KEGG pathway of their KEGG reaction, so a group may be only a fragment of its pathway. Arrows are two-way because the pipeline did not curate directions.

1. Acetyl-CoA:carbon-dioxide ligase (ADP-forming) (MNXR358_i), EC 6.4.1.2
   H(+) + malonyl-CoA(5-) + ADP + phosphate ⇌ acetyl-CoA(4-) + ATP + bicarbonate  (intracellular)
   Genes: MGAS10270_Spy1551 or MGAS10270_Spy1552 or MGAS10270_Spy1553 or MGAS10270_Spy1554 or MGAS10270_Spy1556